One subsystem of AGORA2 Escherichia coli P0305260 12, a genome-scale metabolic model of Escherichia coli P0305260 12, version 2.01: 14 reactions and 13 genes.

reaction | equation | compartment | EC | gene rule | PMID
3,4-Dihydroxy-2-butanone-4-phosphate synthase | D-ribulose 5-phosphate(2-) => 3,4-dihydroxy-2-butanone 4-phosphate + Formate + H+ | cytosol | 4.1.99.12 | 1116086.3.3265_6.peg | -
riboflavin synthase | 4-(1-D-Ribitylamino)-5-aminouracil + 3,4-dihydroxy-2-butanone 4-phosphate => 6,7-Dimethyl-8-(1-D-ribityl)lumazine + 2 H2O + phosphate | cytosol | 2.5.1.9 | 1116086.3.406_8.peg | -
riboflavin synthase | 2 6,7-Dimethyl-8-(1-D-ribityl)lumazine => 4-(1-D-Ribitylamino)-5-aminouracil + Riboflavin | cytosol | 2.5.1.9 | 1116086.3.1789_10.peg | -
Riboflavin Kinase | ATP + Riboflavin => ADP + FMN + H+ | cytosol | 2.7.1.26 | 1116086.3.9_17_19.peg | -
FMN Adenylyltransferase | ATP + FMN + H+ => FAD + Diphosphate | cytosol | 2.7.7.2 | 1116086.3.9_17_19.peg | -
FMN reductase | FMN + H+ + NADH => Reduced FMN + NAD+ | cytosol | 1.5.1.29 | ECP030526012_RS04870 | -
diaminohydroxyphosphoribosylaminopryrimidine deaminase (25drapp) | 2,5-Diamino-6-(ribosylamino)-4-(3H)-pyrimidinone 5-phosphate + H2O + H+ => 5-Amino-6-(5-phosphoribosylamino)uracil + Ammonium | cytosol | 3.5.4.26 | 1116086.3.405_2_5.peg | -
5-amino-6-(5-phosphoribosylamino)uracil reductase | 5-Amino-6-(5-phosphoribosylamino)uracil + H+ + NADPH => 5-Amino-6-(5-phosphoribitylamino)uracil + NADP+ | cytosol | 1.1.1.193 | 1116086.3.405_2_5.peg | -
pyrimidine phosphatase | 5-Amino-6-(5-phosphoribitylamino)uracil + H2O => 4-(1-D-Ribitylamino)-5-aminouracil + phosphate | cytosol | 3.1.3.- | - | -
Ferroxidase | 4 Fe2+ + 4 H+ + O2 => 4 Fe3+ + 2 H2O | cytosol | 1.16.3.1 | ECP030526012_RS04215 | -
GTP cyclohydrolase II | GTP + 3 H2O => 2,5-Diamino-6-hydroxy-4-(5-phosphoribosylamino)-pyrimidine + Formate + 2 H+ + Diphosphate | cytosol | 3.5.4.25 | 1116086.3.1416.peg | -
diaminohydroxyphosphoribosylaminopyrimidine deaminase | 2,5-Diamino-6-hydroxy-4-(5-phosphoribosylamino)-pyrimidine + H2O + H+ => 5-Amino-6-(5-phosphoribosylamino)uracil + Ammonium | cytosol | 3.5.4.26 | ECP030526012_RS02050 and ECP030526012_RS02050 | -
GTP diphosphokinase | ATP + GTP => AMP + Guanosine 3-diphosphate 5-triphosphate + H+ | cytosol | 2.7.6.5 | ECP030526012_RS15100 or ECP030526012_RS19600 | -
5-Nucleotidase (dTMP) | H2O + NMN => phosphate + N-Ribosylnicotinamide | cytosol | 3.1.3.35, 3.1.3.5, 3.1.3.89 | ECP030526012_RS02385 or ECP030526012_RS21720 | -

Subsystem: Vitamin B2 metabolism